Pathway: Fatty acid metabolism - Ursus arctos (brown bear) (part 1 of 2)
KEGG pathway uah01212
Organism: Ursus arctos (brown bear) (Eukaryotes > Animals > Mammals > Carnivora)
Projected from a reference pathway through KEGG orthologs, so not all of it need apply to this organism.
Class: Pathway map

## Fatty acid biosynthesis, elongation (module M00083, complete in this genome)
(1) Acetyl-[acyl-carrier protein] + Malonyl-[acyl-carrier protein] => Acetoacetyl-[acp]. Acetyl-[acyl-carrier protein] + Malonyl-[acyl-carrier protein] <=> Acetoacetyl-[acp] + CO2 + Acyl-carrier protein (R04355, EC 2.3.1.179, 2.3.1.85). Catalysed by fatty acid synthase, animal type: FASN (113244480); 3-oxoacyl-[acyl-carrier-protein] synthase II: OXSM (113253864).
(2) Acetoacetyl-[acp] => (3R)-3-Hydroxybutanoyl-[acyl-carrier protein]. (3R)-3-Hydroxybutanoyl-[acyl-carrier protein] + NADP+ <=> Acetoacetyl-[acp] + NADPH + H+ (R04533, EC 2.3.1.85, 1.1.1.-). Catalysed by fatty acid synthase, animal type: FASN; carbonyl reductase 4 / 3-oxoacyl-[acyl-carrier protein] reductase beta subunit: CBR4 (113245456).
(3) (3R)-3-Hydroxybutanoyl-[acyl-carrier protein] => But-2-enoyl-[acyl-carrier protein]. (3R)-3-Hydroxybutanoyl-[acyl-carrier protein] <=> But-2-enoyl-[acyl-carrier protein] + H2O (R04428, EC 2.3.1.85, 4.2.1.-). Catalysed by fatty acid synthase, animal type: FASN; 3-hydroxyacyl-thioester dehydratase, animal type: HTD2 (113257018).
(4) But-2-enoyl-[acyl-carrier protein] => Butyryl-[acp]. Butyryl-[acp] + NADP+ <=> But-2-enoyl-[acyl-carrier protein] + NADPH + H+ (R04430, EC 2.3.1.85, 1.3.1.-). Catalysed by fatty acid synthase, animal type: FASN; mitochondrial enoyl-[acyl-carrier protein] reductase / trans-2-enoyl-CoA reductase: MECR (113268395).
(5) Butyryl-[acp] + Malonyl-[acyl-carrier protein] => 3-Oxohexanoyl-[acp]. Butyryl-[acp] + Malonyl-[acyl-carrier protein] <=> 3-Oxohexanoyl-[acp] + CO2 + Acyl-carrier protein (R04952, EC 2.3.1.179, 2.3.1.85). Catalysed by fatty acid synthase, animal type: FASN; 3-oxoacyl-[acyl-carrier-protein] synthase II: OXSM.
(6) 3-Oxohexanoyl-[acp] => (3R)-3-Hydroxyhexanoyl-[acyl-carrier protein]. (3R)-3-Hydroxyhexanoyl-[acyl-carrier protein] + NADP+ <=> 3-Oxohexanoyl-[acp] + NADPH + H+ (R04953, EC 2.3.1.85, 1.1.1.-). Catalysed by fatty acid synthase, animal type: FASN; carbonyl reductase 4 / 3-oxoacyl-[acyl-carrier protein] reductase beta subunit: CBR4.
(7) (3R)-3-Hydroxyhexanoyl-[acyl-carrier protein] => trans-Hex-2-enoyl-[acp]. (3R)-3-Hydroxyhexanoyl-[acyl-carrier protein] <=> trans-Hex-2-enoyl-[acp] + H2O (R04954, EC 2.3.1.85, 4.2.1.-). Catalysed by fatty acid synthase, animal type: FASN; 3-hydroxyacyl-thioester dehydratase, animal type: HTD2.
(8) trans-Hex-2-enoyl-[acp] => Hexanoyl-[acp]. Hexanoyl-[acp] + NADP+ <=> trans-Hex-2-enoyl-[acp] + NADPH + H+ (R04956, EC 2.3.1.85, 1.3.1.-). Catalysed by fatty acid synthase, animal type: FASN; mitochondrial enoyl-[acyl-carrier protein] reductase / trans-2-enoyl-CoA reductase: MECR.
(9) Hexanoyl-[acp] + Malonyl-[acyl-carrier protein] => 3-Oxooctanoyl-[acp]. Hexanoyl-[acp] + Malonyl-[acyl-carrier protein] <=> 3-Oxooctanoyl-[acp] + CO2 + Acyl-carrier protein (R04957, EC 2.3.1.179, 2.3.1.85). Catalysed by fatty acid synthase, animal type: FASN; 3-oxoacyl-[acyl-carrier-protein] synthase II: OXSM.
(10) 3-Oxooctanoyl-[acp] => (3R)-3-Hydroxyoctanoyl-[acyl-carrier protein]. (3R)-3-Hydroxyoctanoyl-[acyl-carrier protein] + NADP+ <=> 3-Oxooctanoyl-[acp] + NADPH + H+ (R04536, EC 2.3.1.85, 1.1.1.-). Catalysed by fatty acid synthase, animal type: FASN; carbonyl reductase 4 / 3-oxoacyl-[acyl-carrier protein] reductase beta subunit: CBR4.
(11) (3R)-3-Hydroxyoctanoyl-[acyl-carrier protein] => trans-Oct-2-enoyl-[acp]. (3R)-3-Hydroxyoctanoyl-[acyl-carrier protein] <=> trans-Oct-2-enoyl-[acp] + H2O (R04537, EC 2.3.1.85, 4.2.1.-). Catalysed by fatty acid synthase, animal type: FASN; 3-hydroxyacyl-thioester dehydratase, animal type: HTD2.
(12) trans-Oct-2-enoyl-[acp] => Octanoyl-[acp]. Octanoyl-[acp] + NADP+ <=> trans-Oct-2-enoyl-[acp] + NADPH + H+ (R04959, EC 2.3.1.85, 1.3.1.-). Catalysed by fatty acid synthase, animal type: FASN; mitochondrial enoyl-[acyl-carrier protein] reductase / trans-2-enoyl-CoA reductase: MECR.
(13) Octanoyl-[acp] + Malonyl-[acyl-carrier protein] => 3-Oxodecanoyl-[acp]. Octanoyl-[acp] + Malonyl-[acyl-carrier protein] <=> 3-Oxodecanoyl-[acp] + CO2 + Acyl-carrier protein (R04960, EC 2.3.1.179, 2.3.1.85). Catalysed by fatty acid synthase, animal type: FASN; 3-oxoacyl-[acyl-carrier-protein] synthase II: OXSM.
(14) 3-Oxodecanoyl-[acp] => (3R)-3-Hydroxydecanoyl-[acyl-carrier protein]. (3R)-3-Hydroxydecanoyl-[acyl-carrier protein] + NADP+ <=> 3-Oxodecanoyl-[acp] + NADPH (R04534, EC 2.3.1.85, 1.1.1.-). Catalysed by fatty acid synthase, animal type: FASN; carbonyl reductase 4 / 3-oxoacyl-[acyl-carrier protein] reductase beta subunit: CBR4.
(15) (3R)-3-Hydroxydecanoyl-[acyl-carrier protein] => trans-Dec-2-enoyl-[acp]. (3R)-3-Hydroxydecanoyl-[acyl-carrier protein] <=> trans-Dec-2-enoyl-[acp] + H2O (R04535, EC 2.3.1.85, 4.2.1.-). Catalysed by fatty acid synthase, animal type: FASN; 3-hydroxyacyl-thioester dehydratase, animal type: HTD2.
(16) trans-Dec-2-enoyl-[acp] => Decanoyl-[acp]. Decanoyl-[acp] + NADP+ <=> trans-Dec-2-enoyl-[acp] + NADPH + H+ (R04962, EC 2.3.1.85, 1.3.1.-). Catalysed by fatty acid synthase, animal type: FASN; mitochondrial enoyl-[acyl-carrier protein] reductase / trans-2-enoyl-CoA reductase: MECR.
(17) Decanoyl-[acp] + Malonyl-[acyl-carrier protein] => 3-Oxododecanoyl-[acp]. Decanoyl-[acp] + Malonyl-[acyl-carrier protein] <=> 3-Oxododecanoyl-[acp] + CO2 + Acyl-carrier protein (R04963, EC 2.3.1.179, 2.3.1.85). Catalysed by fatty acid synthase, animal type: FASN; 3-oxoacyl-[acyl-carrier-protein] synthase II: OXSM.
(18) 3-Oxododecanoyl-[acp] => (3R)-3-Hydroxydodecanoyl-[acyl-carrier protein]. (3R)-3-Hydroxydodecanoyl-[acyl-carrier protein] + NADP+ <=> 3-Oxododecanoyl-[acp] + NADPH + H+ (R04964, EC 2.3.1.85, 1.1.1.-). Catalysed by fatty acid synthase, animal type: FASN; carbonyl reductase 4 / 3-oxoacyl-[acyl-carrier protein] reductase beta subunit: CBR4.
(19) (3R)-3-Hydroxydodecanoyl-[acyl-carrier protein] => trans-Dodec-2-enoyl-[acp]. (3R)-3-Hydroxydodecanoyl-[acyl-carrier protein] <=> trans-Dodec-2-enoyl-[acp] + H2O (R04965, EC 2.3.1.85, 4.2.1.-). Catalysed by fatty acid synthase, animal type: FASN; 3-hydroxyacyl-thioester dehydratase, animal type: HTD2.
(20) trans-Dodec-2-enoyl-[acp] => Dodecanoyl-[acyl-carrier protein]. Dodecanoyl-[acyl-carrier protein] + NADP+ <=> trans-Dodec-2-enoyl-[acp] + NADPH + H+ (R04725, EC 2.3.1.85, 1.3.1.-). Catalysed by fatty acid synthase, animal type: FASN; mitochondrial enoyl-[acyl-carrier protein] reductase / trans-2-enoyl-CoA reductase: MECR.
(21) Dodecanoyl-[acyl-carrier protein] + Malonyl-[acyl-carrier protein] => 3-Oxotetradecanoyl-[acp]. Dodecanoyl-[acyl-carrier protein] + Malonyl-[acyl-carrier protein] <=> 3-Oxotetradecanoyl-[acp] + CO2 + Acyl-carrier protein (R04726, EC 2.3.1.179, 2.3.1.85). Catalysed by fatty acid synthase, animal type: FASN; 3-oxoacyl-[acyl-carrier-protein] synthase II: OXSM.
(22) 3-Oxotetradecanoyl-[acp] => (3R)-3-Hydroxytetradecanoyl-[acyl-carrier protein]. (3R)-3-Hydroxytetradecanoyl-[acyl-carrier protein] + NADP+ <=> 3-Oxotetradecanoyl-[acp] + NADPH + H+ (R04566, EC 2.3.1.85, 1.1.1.-). Catalysed by fatty acid synthase, animal type: FASN; carbonyl reductase 4 / 3-oxoacyl-[acyl-carrier protein] reductase beta subunit: CBR4.
(23) (3R)-3-Hydroxytetradecanoyl-[acyl-carrier protein] => trans-Tetradec-2-enoyl-[acp]. (3R)-3-Hydroxytetradecanoyl-[acyl-carrier protein] <=> trans-Tetradec-2-enoyl-[acp] + H2O (R04568, EC 2.3.1.85, 4.2.1.-). Catalysed by fatty acid synthase, animal type: FASN; 3-hydroxyacyl-thioester dehydratase, animal type: HTD2.
(24) trans-Tetradec-2-enoyl-[acp] => Tetradecanoyl-[acp]. Tetradecanoyl-[acp] + NADP+ <=> trans-Tetradec-2-enoyl-[acp] + NADPH + H+ (R04967, EC 2.3.1.85, 1.3.1.-). Catalysed by fatty acid synthase, animal type: FASN; mitochondrial enoyl-[acyl-carrier protein] reductase / trans-2-enoyl-CoA reductase: MECR.
(25) Tetradecanoyl-[acp] + Malonyl-[acyl-carrier protein] => 3-Oxohexadecanoyl-[acp]. Tetradecanoyl-[acp] + Malonyl-[acyl-carrier protein] <=> 3-Oxohexadecanoyl-[acp] + CO2 + Acyl-carrier protein (R04968, EC 2.3.1.179, 2.3.1.85). Catalysed by fatty acid synthase, animal type: FASN; 3-oxoacyl-[acyl-carrier-protein] synthase II: OXSM.
(26) 3-Oxohexadecanoyl-[acp] => (3R)-3-Hydroxypalmitoyl-[acyl-carrier protein]. (3R)-3-Hydroxypalmitoyl-[acyl-carrier protein] + NADP+ <=> 3-Oxohexadecanoyl-[acp] + NADPH + H+ (R04543, EC 2.3.1.85, 1.1.1.-). Catalysed by fatty acid synthase, animal type: FASN; carbonyl reductase 4 / 3-oxoacyl-[acyl-carrier protein] reductase beta subunit: CBR4.
(27) (3R)-3-Hydroxypalmitoyl-[acyl-carrier protein] => trans-Hexadec-2-enoyl-[acp]. (3R)-3-Hydroxypalmitoyl-[acyl-carrier protein] <=> trans-Hexadec-2-enoyl-[acp] + H2O (R04544, EC 2.3.1.85, 4.2.1.-). Catalysed by fatty acid synthase, animal type: FASN; 3-hydroxyacyl-thioester dehydratase, animal type: HTD2.
(28) trans-Hexadec-2-enoyl-[acp] => Hexadecanoyl-[acp]. Hexadecanoyl-[acp] + NADP+ <=> trans-Hexadec-2-enoyl-[acp] + NADPH + H+ (R04970, EC 2.3.1.85, 1.3.1.-). Catalysed by fatty acid synthase, animal type: FASN; mitochondrial enoyl-[acyl-carrier protein] reductase / trans-2-enoyl-CoA reductase: MECR.

## beta-Oxidation (module M00087, complete in this genome)
(1) Palmitoyl-CoA => trans-Hexadec-2-enoyl-CoA. Palmitoyl-CoA + FAD <=> trans-Hexadec-2-enoyl-CoA + FADH2 (R01279, EC 1.3.3.6, 1.3.8.7, 1.3.8.8, 1.3.8.9). Catalysed by acyl-CoA oxidase: ACOX1 (113244611), ACOX3 (113245696); acyl-CoA dehydrogenase: ACADM (113254520); long-chain-acyl-CoA dehydrogenase: ACADL (113250509); very long chain acyl-CoA dehydrogenase: ACADVL (113271108).
(2) trans-Hexadec-2-enoyl-CoA <=> (S)-3-Hydroxyhexadecanoyl-CoA. (S)-3-Hydroxyhexadecanoyl-CoA <=> trans-Hexadec-2-enoyl-CoA + H2O (R04738, EC 4.2.1.17). Catalysed by enoyl-CoA hydratase: ECHS1 (113252096); enoyl-CoA hydratase / 3-hydroxyacyl-CoA dehydrogenase / 3,2-trans-enoyl-CoA isomerase: EHHADH (113254101); enoyl-CoA hydratase / long-chain 3-hydroxyacyl-CoA dehydrogenase: HADHA (113270772).
(3) (S)-3-Hydroxyhexadecanoyl-CoA <=> 3-Oxopalmitoyl-CoA. (S)-3-Hydroxyhexadecanoyl-CoA + NAD+ <=> 3-Oxopalmitoyl-CoA + NADH + H+ (R04737, EC 1.1.1.211, 1.1.1.35). Catalysed by 3-hydroxyacyl-CoA dehydrogenase: HADH (113255543); enoyl-CoA hydratase / 3-hydroxyacyl-CoA dehydrogenase / 3,2-trans-enoyl-CoA isomerase: EHHADH; enoyl-CoA hydratase / long-chain 3-hydroxyacyl-CoA dehydrogenase: HADHA.
(4) 3-Oxopalmitoyl-CoA <=> Tetradecanoyl-CoA + Acetyl-CoA. Tetradecanoyl-CoA + Acetyl-CoA <=> CoA + 3-Oxopalmitoyl-CoA (R03991, EC 2.3.1.16). Catalysed by acetyl-CoA acyltransferase 2: ACAA2 (113253408); acetyl-CoA acyltransferase: HADHB (113270781); acetyl-CoA acyltransferase 1: ACAA1 (113253780).
(5) Tetradecanoyl-CoA => trans-Tetradec-2-enoyl-CoA. Tetradecanoyl-CoA + FAD <=> trans-Tetradec-2-enoyl-CoA + FADH2 (R03990, EC 1.3.3.6, 1.3.8.7, 1.3.8.8, 1.3.8.9). Catalysed by acyl-CoA oxidase: ACOX1, ACOX3; acyl-CoA dehydrogenase: ACADM; long-chain-acyl-CoA dehydrogenase: ACADL; very long chain acyl-CoA dehydrogenase: ACADVL.
(6) trans-Tetradec-2-enoyl-CoA <=> (S)-3-Hydroxytetradecanoyl-CoA. (S)-3-Hydroxytetradecanoyl-CoA <=> trans-Tetradec-2-enoyl-CoA + H2O (R04740, EC 4.2.1.17). Catalysed by enoyl-CoA hydratase: ECHS1; enoyl-CoA hydratase / 3-hydroxyacyl-CoA dehydrogenase / 3,2-trans-enoyl-CoA isomerase: EHHADH; enoyl-CoA hydratase / long-chain 3-hydroxyacyl-CoA dehydrogenase: HADHA.
(7) (S)-3-Hydroxytetradecanoyl-CoA <=> 3-Oxotetradecanoyl-CoA. (S)-3-Hydroxytetradecanoyl-CoA + NAD+ <=> 3-Oxotetradecanoyl-CoA + NADH (R04739, EC 1.1.1.211, 1.1.1.35). Catalysed by 3-hydroxyacyl-CoA dehydrogenase: HADH; enoyl-CoA hydratase / 3-hydroxyacyl-CoA dehydrogenase / 3,2-trans-enoyl-CoA isomerase: EHHADH; enoyl-CoA hydratase / long-chain 3-hydroxyacyl-CoA dehydrogenase: HADHA.
(8) 3-Oxotetradecanoyl-CoA <=> Lauroyl-CoA + Acetyl-CoA. Lauroyl-CoA + Acetyl-CoA <=> CoA + 3-Oxotetradecanoyl-CoA (R03858, EC 2.3.1.16). Catalysed by acetyl-CoA acyltransferase 2: ACAA2; acetyl-CoA acyltransferase: HADHB; acetyl-CoA acyltransferase 1: ACAA1.
(9) Lauroyl-CoA => 2-trans-Dodecenoyl-CoA. Lauroyl-CoA + FAD <=> 2-trans-Dodecenoyl-CoA + FADH2 (R03857, EC 1.3.3.6, 1.3.8.7, 1.3.8.8). Catalysed by acyl-CoA oxidase: ACOX1, ACOX3; acyl-CoA dehydrogenase: ACADM; long-chain-acyl-CoA dehydrogenase: ACADL.
(10) 2-trans-Dodecenoyl-CoA <=> (S)-3-Hydroxydodecanoyl-CoA. (S)-3-Hydroxydodecanoyl-CoA <=> 2-trans-Dodecenoyl-CoA + H2O (R04170, EC 4.2.1.17). Catalysed by enoyl-CoA hydratase: ECHS1; enoyl-CoA hydratase / 3-hydroxyacyl-CoA dehydrogenase / 3,2-trans-enoyl-CoA isomerase: EHHADH; enoyl-CoA hydratase / long-chain 3-hydroxyacyl-CoA dehydrogenase: HADHA.
(11) (S)-3-Hydroxydodecanoyl-CoA <=> 3-Oxododecanoyl-CoA. (S)-3-Hydroxydodecanoyl-CoA + NAD+ <=> 3-Oxododecanoyl-CoA + NADH + H+ (R04741, EC 1.1.1.211, 1.1.1.35). Catalysed by 3-hydroxyacyl-CoA dehydrogenase: HADH; enoyl-CoA hydratase / 3-hydroxyacyl-CoA dehydrogenase / 3,2-trans-enoyl-CoA isomerase: EHHADH; enoyl-CoA hydratase / long-chain 3-hydroxyacyl-CoA dehydrogenase: HADHA.
(12) 3-Oxododecanoyl-CoA <=> Decanoyl-CoA + Acetyl-CoA. Decanoyl-CoA + Acetyl-CoA <=> CoA + 3-Oxododecanoyl-CoA (R04742, EC 2.3.1.16). Catalysed by acetyl-CoA acyltransferase 2: ACAA2; acetyl-CoA acyltransferase: HADHB; acetyl-CoA acyltransferase 1: ACAA1.
(13) Decanoyl-CoA => trans-Dec-2-enoyl-CoA. Decanoyl-CoA + FAD <=> trans-Dec-2-enoyl-CoA + FADH2 (R04754, EC 1.3.3.6, 1.3.8.7, 1.3.8.8). Catalysed by acyl-CoA oxidase: ACOX1, ACOX3; acyl-CoA dehydrogenase: ACADM; long-chain-acyl-CoA dehydrogenase: ACADL.
(14) trans-Dec-2-enoyl-CoA <=> (S)-Hydroxydecanoyl-CoA. (S)-Hydroxydecanoyl-CoA <=> trans-Dec-2-enoyl-CoA + H2O (R04744, EC 4.2.1.17). Catalysed by enoyl-CoA hydratase: ECHS1; enoyl-CoA hydratase / 3-hydroxyacyl-CoA dehydrogenase / 3,2-trans-enoyl-CoA isomerase: EHHADH; enoyl-CoA hydratase / long-chain 3-hydroxyacyl-CoA dehydrogenase: HADHA.
(15) (S)-Hydroxydecanoyl-CoA <=> 3-Oxodecanoyl-CoA. (S)-Hydroxydecanoyl-CoA + NAD+ <=> 3-Oxodecanoyl-CoA + NADH + H+ (R04743, EC 1.1.1.211, 1.1.1.35). Catalysed by 3-hydroxyacyl-CoA dehydrogenase: HADH; enoyl-CoA hydratase / 3-hydroxyacyl-CoA dehydrogenase / 3,2-trans-enoyl-CoA isomerase: EHHADH; enoyl-CoA hydratase / long-chain 3-hydroxyacyl-CoA dehydrogenase: HADHA.
(16) 3-Oxodecanoyl-CoA <=> Octanoyl-CoA + Acetyl-CoA. Octanoyl-CoA + Acetyl-CoA <=> CoA + 3-Oxodecanoyl-CoA (R03778, EC 2.3.1.16). Catalysed by acetyl-CoA acyltransferase 2: ACAA2; acetyl-CoA acyltransferase: HADHB; acetyl-CoA acyltransferase 1: ACAA1.
(17) Octanoyl-CoA => trans-Oct-2-enoyl-CoA. Octanoyl-CoA + FAD <=> trans-Oct-2-enoyl-CoA + FADH2 (R03777, EC 1.3.3.6, 1.3.8.7, 1.3.8.8). Catalysed by acyl-CoA oxidase: ACOX1, ACOX3; acyl-CoA dehydrogenase: ACADM; long-chain-acyl-CoA dehydrogenase: ACADL.
(18) trans-Oct-2-enoyl-CoA <=> (S)-3-Hydroxyoctanoyl-CoA. (S)-3-Hydroxyoctanoyl-CoA <=> trans-Oct-2-enoyl-CoA + H2O (R04746, EC 4.2.1.17). Catalysed by enoyl-CoA hydratase: ECHS1; enoyl-CoA hydratase / 3-hydroxyacyl-CoA dehydrogenase / 3,2-trans-enoyl-CoA isomerase: EHHADH; enoyl-CoA hydratase / long-chain 3-hydroxyacyl-CoA dehydrogenase: HADHA.
(19) (S)-3-Hydroxyoctanoyl-CoA <=> 3-Oxooctanoyl-CoA. (S)-3-Hydroxyoctanoyl-CoA + NAD+ <=> 3-Oxooctanoyl-CoA + NADH + H+ (R04745, EC 1.1.1.211, 1.1.1.35). Catalysed by 3-hydroxyacyl-CoA dehydrogenase: HADH; enoyl-CoA hydratase / 3-hydroxyacyl-CoA dehydrogenase / 3,2-trans-enoyl-CoA isomerase: EHHADH; enoyl-CoA hydratase / long-chain 3-hydroxyacyl-CoA dehydrogenase: HADHA.
(20) 3-Oxooctanoyl-CoA <=> Hexanoyl-CoA + Acetyl-CoA. Hexanoyl-CoA + Acetyl-CoA <=> CoA + 3-Oxooctanoyl-CoA (R04747, EC 2.3.1.16). Catalysed by acetyl-CoA acyltransferase 2: ACAA2; acetyl-CoA acyltransferase: HADHB; acetyl-CoA acyltransferase 1: ACAA1.
(21) Hexanoyl-CoA => trans-Hex-2-enoyl-CoA. Hexanoyl-CoA + FAD <=> trans-Hex-2-enoyl-CoA + FADH2 (R04751, EC 1.3.3.6, 1.3.8.1, 1.3.8.5, 1.3.8.7, 1.3.8.8). Catalysed by acyl-CoA oxidase: ACOX1, ACOX3; butyryl-CoA dehydrogenase: ACADS (113267053); acyl-CoA dehydrogenase: ACADM; long-chain-acyl-CoA dehydrogenase: ACADL; short-chain 2-methylacyl-CoA dehydrogenase: ACADSB (113252021).
(22) trans-Hex-2-enoyl-CoA <=> (S)-Hydroxyhexanoyl-CoA. (S)-Hydroxyhexanoyl-CoA <=> trans-Hex-2-enoyl-CoA + H2O (R04749, EC 4.2.1.17). Catalysed by enoyl-CoA hydratase: ECHS1; enoyl-CoA hydratase / 3-hydroxyacyl-CoA dehydrogenase / 3,2-trans-enoyl-CoA isomerase: EHHADH; enoyl-CoA hydratase / long-chain 3-hydroxyacyl-CoA dehydrogenase: HADHA.
(23) (S)-Hydroxyhexanoyl-CoA <=> 3-Oxohexanoyl-CoA. (S)-Hydroxyhexanoyl-CoA + NAD+ <=> 3-Oxohexanoyl-CoA + NADH + H+ (R04748, EC 1.1.1.211, 1.1.1.35). Catalysed by 3-hydroxyacyl-CoA dehydrogenase: HADH; enoyl-CoA hydratase / 3-hydroxyacyl-CoA dehydrogenase / 3,2-trans-enoyl-CoA isomerase: EHHADH; enoyl-CoA hydratase / long-chain 3-hydroxyacyl-CoA dehydrogenase: HADHA.
